One subsystem of L_lactis_fbc_delGLNS (behzadk/ParaGEM), a genome-scale metabolic model of an organism or community that the file does not name: 52 reactions and 22 genes.
The model file names no subsystems; reactions are grouped by the subsystem or pathway that their identifiers have in BiGG, VMH, KEGG or MetaCyc, so a group may be only a fragment of its pathway.

- ATP [cytosol] + H2O [cytosol] + 1,4-alpha-D-glucan [periplasm] → 1,4-alpha-D-glucan [cytosol] + ADP [cytosol] + H+ [cytosol] + Phosphate [cytosol]. 1,4-alpha-D-glucan transport via ABC system (periplasm), no gene assigned.
- 2-dodecanoyl-sn-glycerol 3-phosphate [periplasm] → 2-dodecanoyl-sn-glycerol 3-phosphate [cytosol]. 2-Acyl-sn-glycero-3-phosphatidate (n-C12:0) transporter via facilitated diffusion (periplasm), no gene assigned.
- 2-tetradecanoyl-sn-glycerol 3-phosphate [periplasm] → 2-tetradecanoyl-sn-glycerol 3-phosphate [cytosol]. 2-Acyl-sn-glycero-3-phosphatidate (n-C14:0) transporter via facilitated diffusion (periplasm), no gene assigned.
- 2-octadecanoyl-sn-glycerol 3-phosphate [periplasm] → 2-octadecanoyl-sn-glycerol 3-phosphate [cytosol]. 2-Acyl-sn-glycero-3-phosphatidate (n-C18:0) transporter via facilitated diffusion (periplasm), no gene assigned.
- 2-octadec-11-enoyl-sn-glycerol 3-phosphate [periplasm] → 2-octadec-11-enoyl-sn-glycerol 3-phosphate [cytosol]. 2-Acyl-sn-glycero-3-phosphatidate (n-C18:1) transporter via facilitated diffusion (periplasm), no gene assigned.
- 2-Acyl-sn-glycero-3-phosphoethanolamine (n-C14:0) [periplasm] → 2-Acyl-sn-glycero-3-phosphoethanolamine (n-C14:0) [cytosol]. 2-Acyl-sn-glycero-3-phosphoethanolamine (n-C14:0) transporter via facilitated diffusion (periplasm), no gene assigned.
- 2-Acyl-sn-glycero-3-phosphoethanolamine (n-C14:1) [periplasm] → 2-Acyl-sn-glycero-3-phosphoethanolamine (n-C14:1) [cytosol]. 2-Acyl-sn-glycero-3-phosphoethanolamine (n-C14:1) transporter via facilitated diffusion (periplasm), no gene assigned.
- 2-Acyl-sn-glycero-3-phosphoethanolamine (n-C16:0) [periplasm] → 2-Acyl-sn-glycero-3-phosphoethanolamine (n-C16:0) [cytosol]. 2-Acyl-sn-glycero-3-phosphoethanolamine (n-C16:0) transporter via facilitated diffusion (periplasm), no gene assigned.
- 2-Acyl-sn-glycero-3-phosphoethanolamine (n-C18:0) [periplasm] → 2-Acyl-sn-glycero-3-phosphoethanolamine (n-C18:0) [cytosol]. 2-Acyl-sn-glycero-3-phosphoethanolamine (n-C18:0) transporter via facilitated diffusion (periplasm), no gene assigned.
- 2-Acyl-sn-glycero-3-phosphoethanolamine (n-C18:1) [periplasm] → 2-Acyl-sn-glycero-3-phosphoethanolamine (n-C18:1) [cytosol]. 2-Acyl-sn-glycero-3-phosphoethanolamine (n-C18:1) transporter via facilitated diffusion (periplasm), no gene assigned.
- 2-Acyl-sn-glycero-3-phosphoglycerol (n-C12:0) [periplasm] → 2-Acyl-sn-glycero-3-phosphoglycerol (n-C12:0) [cytosol]. 2-Acyl-sn-glycero-3-phosphoglycerol (n-C12:0) transporter via facilitated diffusion (periplasm), no gene assigned.
- H+ [periplasm] + 3-Oxoadipate [periplasm] ⇌ H+ [cytosol] + 3-Oxoadipate [cytosol]. 3OXOADPt LPAREN pp RPAREN, no gene assigned.
- H+ [periplasm] + 4-Hydroxyphenylacetate [periplasm] → H+ [cytosol] + 4-Hydroxyphenylacetate [cytosol]. 4 hydroxyphenylacetate transport in via proton symport periplasm, encoded by AAK05535_1.
- Adenine [periplasm] + H+ [periplasm] ⇌ Adenine [cytosol] + H+ [cytosol]. Adenine transport via proton symport (reversible) (periplasm), encoded by AAK05829_1.
- ATP [cytosol] + H2O [cytosol] + D-Alanyl-D-alanine [periplasm] → ADP [cytosol] + D-Alanyl-D-alanine [cytosol] + H+ [cytosol] + Phosphate [cytosol]. D-alanyl-D-alanine (DalaDala) transport via ABC system (periplasm), no gene assigned.
- L-Alanine [periplasm] + H+ [periplasm] → L-Alanine [cytosol] + H+ [cytosol]. L-alanine transport in via proton symport (periplasm), encoded by AAK04453_1.
- Ornithine [cytosol] + L-Arginine [periplasm] ⇌ L-Arginine [cytosol] + Ornithine [periplasm]. Arginine/ornithine antiporter (periplasm), encoded by AAK06133_1.
- Phosphoenolpyruvate [cytosol] + Cellobiose [extracellular space] → Pyruvate [cytosol] + 6pgg c [cytosol]. Cellobiose transport via PEPPyr PTS, encoded by (AAK04215_1 and AAK04216_1 and AAK04514_1) or (AAK04215_1 and AAK04216_1 and AAK04511_1 and AAK04512_1 and AAK04514_1).
- L-Carnitine [periplasm] + H+ [periplasm] ⇌ L-Carnitine [cytosol] + H+ [cytosol]. L-carnitine outward transport (H+ antiport), no gene assigned.
- ATP [cytosol] + L-Cysteine [cytosol] + H2O [cytosol] → ADP [cytosol] + H+ [cytosol] + Phosphate [cytosol] + L-Cysteine [periplasm]. L-cysteine export via ABC system (cytoplasm to periplasm) (EC 3.6.3.21), encoded by AAK04804_1 and AAK04805_1.
- D-Alanine [periplasm] + H+ [periplasm] → D-Alanine [cytosol] + H+ [cytosol]. D-alanine transport in via proton symport (periplasm), encoded by AAK04453_1.
- H+ [periplasm] + D Arabinose [cytosol] → H+ [cytosol] + D Arabinose [periplasm]. D-arabinose transport via proton antiport (periplasm), encoded by AAK04430_1 or AAK05746_1.
- H+ [periplasm] + D-Serine [periplasm] → H+ [cytosol] + D-Serine [cytosol]. D-serine transport in via proton symport (periplasm), encoded by AAK04453_1.
- GTP [cytosol] + H2O [cytosol] + Fe2+ [periplasm] → Fe2+ [cytosol] + GDP [cytosol] + H+ [cytosol] + Phosphate [cytosol]. Iron (II) transport via ABC system (GTP) (periplasm), encoded by AAK04449_1.
- GTP [cytosol] + H2O [cytosol] + Fe3+ [periplasm] → Fe3+ [cytosol] + GDP [cytosol] + H+ [cytosol] + Phosphate [cytosol]. Iron (III) transport via ABC system (GTP) (periplasm), encoded by AAK04449_1.
- ATP [cytosol] + Enterochelin [cytosol] + H2O [cytosol] → ADP [cytosol] + H+ [cytosol] + Phosphate [cytosol] + Enterochelin [periplasm]. Enterochelin transport2 via ABC system periplasm, encoded by AAK05371_1.
- 4-Aminobutanoate [cytosol] + L-Glutamate [periplasm] ⇌ L-Glutamate [cytosol] + 4-Aminobutanoate [periplasm]. 4-aminobutyrate/glutamate antiport (periplasm), encoded by AAK05389_1.
- Glycine [periplasm] + H+ [periplasm] → Glycine [cytosol] + H+ [cytosol]. Glycine transport in via proton symport (periplasm), encoded by AAK04453_1.
- H2O [periplasm] ⇌ H2O [cytosol]. H2O transport via diffusion (periplasm), spontaneous (no gene).
- H2 [periplasm] ⇌ H2 [cytosol]. Hydrogen transport diffusion (periplasm), spontaneous (no gene).
- H+ [periplasm] + L-Lysine [periplasm] → H+ [cytosol] + L-Lysine [cytosol]. L-lysine transport in via proton symport (periplasm), encoded by AAK04464_1 or AAK06291_1.
- ATP [cytosol] + H2O [cytosol] + 1,2-didodecanoyl-sn-glycerol 3-phosphate [cytosol] → ADP [cytosol] + H+ [cytosol] + Phosphate [cytosol] + 1,2-didodecanoyl-sn-glycerol 3-phosphate [periplasm]. Phosphatidate transport via ABC system (n-C12:0, periplasm), encoded by AAK04409_1.
- ATP [cytosol] + H2O [cytosol] + 1,2-ditetradecanoyl-sn-glycerol 3-phosphate [cytosol] → ADP [cytosol] + H+ [cytosol] + Phosphate [cytosol] + 1,2-ditetradecanoyl-sn-glycerol 3-phosphate [periplasm]. Phosphatidate transport via ABC system (n-C14:0, periplasm), encoded by AAK04409_1.
- ATP [cytosol] + H2O [cytosol] + 1,2-dioctadecanoyl-sn-glycerol 3-phosphate [cytosol] → ADP [cytosol] + H+ [cytosol] + Phosphate [cytosol] + 1,2-dioctadecanoyl-sn-glycerol 3-phosphate [periplasm]. Phosphatidate transport via ABC system (n-C18:0, periplasm), encoded by AAK04409_1.
- ATP [cytosol] + H2O [cytosol] + 1,2-dioctadec-11-enoyl-sn-glycerol 3-phosphate [cytosol] → ADP [cytosol] + H+ [cytosol] + Phosphate [cytosol] + 1,2-dioctadec-11-enoyl-sn-glycerol 3-phosphate [periplasm]. Phosphatidate transport via ABC system (n-C18:1, periplasm), encoded by AAK04409_1.
- ATP [cytosol] + H2O [cytosol] + Phosphatidylethanolamine (ditetradecanoyl, n-C14:0) [cytosol] → ADP [cytosol] + H+ [cytosol] + Phosphate [cytosol] + Phosphatidylethanolamine (ditetradecanoyl, n-C14:0) [periplasm]. Phosphatidylethanolamine transport via ABC system (n-C14:0, periplasm), encoded by AAK04409_1.
- ATP [cytosol] + H2O [cytosol] + Phosphatidylethanolamine (ditetradec-7-enoyl, n-C14:1) [cytosol] → ADP [cytosol] + H+ [cytosol] + Phosphate [cytosol] + Phosphatidylethanolamine (ditetradec-7-enoyl, n-C14:1) [periplasm]. Phosphatidylethanolamine transport via ABC system (n-C14:1, periplasm), encoded by AAK04409_1.
- ATP [cytosol] + H2O [cytosol] + Phosphatidylethanolamine (dihexadecanoyl, n-C16:0) [cytosol] → ADP [cytosol] + H+ [cytosol] + Phosphate [cytosol] + Phosphatidylethanolamine (dihexadecanoyl, n-C16:0) [periplasm]. Phosphatidylethanolamine transport via ABC system (n-C16:0, periplasm), encoded by AAK04409_1 or AAK04809_1.
- ATP [cytosol] + H2O [cytosol] + Phosphatidylethanolamine (dioctadecanoyl, n-C18:0) [cytosol] → ADP [cytosol] + H+ [cytosol] + Phosphate [cytosol] + Phosphatidylethanolamine (dioctadecanoyl, n-C18:0) [periplasm]. Phosphatidylethanolamine transport via ABC system (n-C18:0, periplasm), encoded by AAK04409_1 or AAK04809_1.
- ATP [cytosol] + H2O [cytosol] + Phosphatidylethanolamine (dioctadec-11-enoyl, n-C18:1) [cytosol] → ADP [cytosol] + H+ [cytosol] + Phosphate [cytosol] + Phosphatidylethanolamine (dioctadec-11-enoyl, n-C18:1) [periplasm]. Phosphatidylethanolamine transport via ABC system (n-C18:1, periplasm), encoded by AAK04409_1 or AAK04809_1.
- ATP [cytosol] + H2O [cytosol] + Phosphatidylglycerophosphate (didodecanoyl, n-C12:0) [cytosol] → ADP [cytosol] + H+ [cytosol] + Phosphate [cytosol] + Phosphatidylglycerophosphate (didodecanoyl, n-C12:0) [periplasm]. Phosphatidylglycerophosphate transport via ABC system (n-C12:0, periplasm), encoded by AAK04409_1 or AAK04809_1.
- ATP [cytosol] + H2O [cytosol] + L-Proline [periplasm] → ADP [cytosol] + H+ [cytosol] + Phosphate [cytosol] + L-Proline [cytosol]. L-proline transport via ABC system (periplasm), no gene assigned.
- H+ [periplasm] + L-Proline [periplasm] ⇌ H+ [cytosol] + L-Proline [cytosol]. L-proline reversible transport via proton symport (periplasm), encoded by AAK04907_1.
- ATP [cytosol] + H2O [cytosol] + Salmochelin-S4 [cytosol] → ADP [cytosol] + H+ [cytosol] + Phosphate [cytosol] + Salmochelin-S4 [periplasm]. Salmochelin S4 transport via ABC system periplasm, encoded by AAK05371_1.
- L-Arabinose [periplasm] + H+ [periplasm] ⇌ L-Arabinose [cytosol] + H+ [cytosol]. L-arabinose transport via proton symport (periplasm), no gene assigned.
- L-Arabinose [cytosol] + H+ [periplasm] → H+ [cytosol] + L-Arabinose [periplasm]. L-arabinose transport via proton antiport (periplasm), encoded by AAK04430_1.
- ATP [cytosol] + Reduced glutathione [cytosol] + H2O [cytosol] → ADP [cytosol] + H+ [cytosol] + Phosphate [cytosol] + Reduced glutathione [periplasm]. Glutathione export via ABC system (cytoplasm to periplasm), encoded by AAK05370_1 or (AAK04804_1 and AAK04805_1).
- ATP [cytosol] + H2O [cytosol] + Reduced glutathione [periplasm] → ADP [cytosol] + Reduced glutathione [cytosol] + H+ [cytosol] + Phosphate [cytosol]. Reduced glutathione via ABC system (periplasm), no gene assigned.
- Lactose [cytosol] + H+ [periplasm] → H+ [cytosol] + Lactose [periplasm]. Lactose transport via proton aniport (periplasm), encoded by AAK04430_1.
- H+ [periplasm] + Lactose [periplasm] ⇌ H+ [cytosol] + Lactose [cytosol]. Lactose transport via proton symport (periplasm), no gene assigned.
- H+ [periplasm] + Melibiose [periplasm] → H+ [cytosol] + Melibiose [cytosol]. Melibiose transport in via symport (periplasm), no gene assigned.
- Melibiose [cytosol] + H+ [periplasm] → H+ [cytosol] + Melibiose [periplasm]. Melibiose transport in via antiport (periplasm), encoded by AAK04430_1.

Genes: AAK05535_1, AAK05829_1, AAK04453_1, AAK04430_1, AAK06133_1, AAK04215_1, AAK04216_1, AAK04514_1, AAK04511_1, AAK04512_1, AAK04804_1, AAK04805_1, AAK05746_1, AAK04449_1, AAK05371_1, AAK05389_1, AAK05370_1, AAK04464_1, AAK06291_1, AAK04409_1, AAK04809_1, AAK04907_1

Subsystem: Transport, Inner Membrane